One subsystem of 180_genome (pavan-kumar-s/community_modelling), a genome-scale metabolic model of an organism or community that the file does not name: 7 reactions and 2 genes.

- ATP + NAD -> H+ + ADP + NADP in the cytosol. ATP:NAD+ 2'-phosphotransferase (EC 2.7.1.23), encoded by NODE_2_157920_157087.
- ATP + NADH -> H+ + ADP + NADPH in the cytosol. ATP:NADH 2'-phosphotransferase (EC 2.7.1.86, 2.7.1.96), encoded by NODE_2_157923_157087.
- NAD + GTP -> H+ + NADP + GDP in the cytosol. NAD kinase (GTP) (EC 2.7.1.23), encoded by NODE_2_157920_157087.
- NAD + dATP -> H+ + NADP + dADP in the cytosol. NAD kinase (dATP) (EC 2.7.1.23), encoded by NODE_2_157920_157087.
- NAD + dGTP -> H+ + NADP + dGDP in the cytosol. NAD kinase (dGTP) (EC 2.7.1.23), encoded by NODE_2_157920_157087.
- NAD + dCTP -> H+ + NADP + dCDP in the cytosol. NAD kinase (dCTP) (EC 2.7.1.23), encoded by NODE_2_157920_157087.
- NAD + TTP -> H+ + NADP + dTDP in the cytosol. NAD kinase (dTTP) (EC 2.7.1.23), encoded by NODE_2_157920_157087.

Genes: NODE_2_157920_157087, NODE_2_157923_157087

Subsystem: NAD/NADP-NADH/NADPH cytosolic interconversion (yeast)